Peptidoglycan biosynthesis in Pseudomonas stutzeri (strain DSM 4166 / CMT.9.A)
Subsystem of Path2Models BMID000000142456, a genome-scale metabolic model of Pseudomonas stutzeri (strain DSM 4166 / CMT.9.A). It holds 14 reactions and 11 genes.
The model assigns no subsystems; reactions are grouped by the KEGG pathway of their KEGG reaction, so a group may be only a fragment of its pathway. Arrows are two-way because the pipeline did not curate directions.

reaction | equation | compartment | EC | gene rule | PMID
MNXR5251_i: UDP-N-acetylmuramoyl-L-alanyl-D-glutamyl-meso-2,6-diaminoheptanedioate:D-alanyl-D-alanine ligase(ADP-forming) | H(+) + UDP-N-acetylmuramoyl-L-alanyl-D-glutamyl-6-carboxy-L-lysyl-D-alanyl-D-alanine + ADP + phosphate <-> UDP-N-acetylmuramoyl-L-alanyl-D-gamma-glutamyl-meso-2,6-diaminoheptanedioate(4-) + ATP + D-alanyl-D-alanine | intracellular | 6.3.2.10, 6.3.2.15 | PSTAA_1039 | -
MNXR614_i: D-alanine:D-alanine ligase (ADP-forming) | H(+) + D-alanyl-D-alanine + ADP + phosphate <-> 2 D-alanine zwitterion + ATP | intracellular | 6.3.2.4 | PSTAA_1045 | -
MNXR56012_i: UDP-N-acetylmuramoyl-L-alanyl-D-glutamyl-L-lysine:alanyl-D-alanine ligase (ADP-forming) | H(+) + ADP + UDP-N-acetyl-alpha-D-muramoyl-L-alanyl-gamma-D-glutamyl-L-lysyl-D-alanyl-D-alanine + phosphate <-> ATP + D-alanyl-D-alanine + UDP-N-acetylmuramoyl-L-alanyl-D-gamma-glutamyl-L-lysine(3-) | intracellular | 6.3.2.10 | PSTAA_1039 | -
MNXR5186_i: UDP-N-acetylmuramoyl-L-alanyl-D-glutamate:(L)-meso-2,6-diaminoheptanedioate gamma-ligase (ADP-forming) | H(+) + UDP-N-acetylmuramoyl-L-alanyl-D-gamma-glutamyl-meso-2,6-diaminoheptanedioate(4-) + ADP + phosphate <-> ATP + meso-2,6-diaminopimelic acid dizwitterion + UDP-N-acetylmuramoyl-L-alanyl-D-glutamate(4-) | intracellular | 6.3.2.13 | PSTAA_1038 | -
MNXR5205_i: UDP-N-acetylmuramoyl-L-alanine:D-glutamate ligase(ADP-forming) | H(+) + ADP + phosphate + UDP-N-acetylmuramoyl-L-alanyl-D-glutamate(4-) <-> UDP-N-acetylmuramoyl-L-alaninate(3-) + ATP + D-glutamate | intracellular | 6.3.2.9 | PSTAA_1041 | -
MNXR55986_i: UDP-N-acetylmuramate:L-alanine ligase (ADP-forming) | H(+) + UDP-N-acetylmuramoyl-L-alaninate(3-) + ADP + phosphate <-> ATP + L-alanine zwitterion + UDP-N-acetyl-alpha-D-muramate | intracellular | 6.3.2.8 | PSTAA_1044 | -
MNXR56251_i: UDP-N-acetylmuramate:NADP+ oxidoreductase | H(+) + NADH(2-) + UDP-N-acetyl-3-O-(1-carboxylatovinyl)-alpha-D-glucosamine <-> UDP-N-acetyl-alpha-D-muramate + NAD(+) | intracellular | 1.1.1.158 | PSTAA_2753 | -
MNXR55988_i: UDP-N-acetylmuramate:NADP+ oxidoreductase | H(+) + UDP-N-acetyl-3-O-(1-carboxylatovinyl)-alpha-D-glucosamine + NADPH <-> NADP(+) + UDP-N-acetyl-alpha-D-muramate | intracellular | 1.1.1.158 | PSTAA_2753 | -
MNXR56541_i: undecaprenyl-diphosphate phosphohydrolase | H2O + Undecaprenyl diphosphate <-> H(+) + ditrans,octacis-undecaprenyl phosphate + phosphate | intracellular | 3.6.1.27 | PSTAA_2239 or PSTAA_3139 | -
MNXR59903_i: UDPMurAc(oyl-L-Ala-D-gamma-Glu-L-Lys-D-Ala-D-Ala):undecaprenyl-phosphate phospho-N-acetylmuramoyl-pentapeptide-transferase | undecaprenyldiphosphonato-N-acetylmuramoyl-L-alanyl-D-gamma-glutamyl-L-lysyl-D-alanyl-D-alanine + UMP(2-) <-> UDP-N-acetyl-alpha-D-muramoyl-L-alanyl-gamma-D-glutamyl-L-lysyl-D-alanyl-D-alanine + ditrans,octacis-undecaprenyl phosphate | intracellular | 2.7.8.13 | PSTAA_1040 | -
MNXR36199_i: UDP-N-acetylmuramoyl-L-alanyl-gamma-D-glutamyl-meso-2,6-diaminopimeloyl-D-alanyl-D-alanine:undecaprenyl-phosphate phospho-N-acetylmuramoyl-pentapeptide-transferase | UDP-N-acetylmuramoyl-L-alanyl-D-glutamyl-6-carboxy-L-lysyl-D-alanyl-D-alanine + ditrans,octacis-undecaprenyl phosphate <-> N-acetylmuramoyl-L-alanyl-D-glutamyl-meso-2,6-diaminopimelyl-D-alanyl-D-alanine-diphosphoundecaprenol + UMP(2-) | intracellular | 2.7.8.13 | PSTAA_1040 | -
MNXR55985_i: UDP-N-acetyl-D-glucosamine:undecaprenyl-diphospho-N-acetylmuramoyl-L-alanyl-gamma-D-glutamyl-meso-2,6-diaminopimeloyl-D-alanyl-D-alanine 4-beta-N-acetylglucosaminlytransferase | H(+) + N-acetylmuramoyl-L-alanyl-D-glutamyl-meso-2,6-diaminopimelyl-D-alanyl-D-alanine-diphosphoundecaprenyl-N-acetylglucosamine + UDP <-> N-acetylmuramoyl-L-alanyl-D-glutamyl-meso-2,6-diaminopimelyl-D-alanyl-D-alanine-diphosphoundecaprenol + UDP-N-acetyl-alpha-D-glucosamine(2-) | intracellular | 2.4.1.227 | PSTAA_1043 | -
MNXR55980_i: Phosphoenolpyruvate:UDP-N-acetyl-D-glucosamine 1-carboxyvinyl-transferase | UDP-N-acetyl-alpha-D-glucosamine(2-) + phosphoenolpyruvate <-> UDP-N-acetyl-3-O-(1-carboxylatovinyl)-alpha-D-glucosamine + phosphate | intracellular | 2.5.1.7 | PSTAA_1007 | -
MNXR55984_i: UDP-N-acetyl-D-glucosamine:N-acetyl-alpha-D-muramyl(oyl-L-Ala-gamma-D-Glu-L-Lys-D-Ala-D-Ala)-diphosphoundecaprenol 4-beta-N-acetylglucosaminlytransferase | H(+) + undecaprenyldiphosphonato-N-acetyl-(N-acetylglucosaminyl)muramoyl-L-alanyl-gamma-D-glutamyl-L-lysyl-D-alanyl-D-alanine + UDP <-> undecaprenyldiphosphonato-N-acetylmuramoyl-L-alanyl-D-gamma-glutamyl-L-lysyl-D-alanyl-D-alanine + UDP-N-acetyl-alpha-D-glucosamine(2-) | intracellular | 2.4.1.227 | PSTAA_1043 | -

Genes: PSTAA_1039, PSTAA_1038, PSTAA_1044, PSTAA_1041, PSTAA_1045, PSTAA_1007, PSTAA_2753, PSTAA_2239, PSTAA_3139, PSTAA_1043, PSTAA_1040